protein (wtscott31/megasphaera-mjr8396c-gem): L-valine degradation I
Organism: Bifidobacterium adolescentis
3 reactions and 1 gene.

reaction | equation | compartment | EC | gene rule | PMID
L-Leucine:2-oxoglutarate aminotransferase | 2-Oxoglutarate + L-Leucine <=> L-Glutamate + 4MOP | cytosol | 2.6.1.42 | WP_003809399.1 | -
L-Valine:2-oxoglutarate aminotransferase | 2-Oxoglutarate + L-Valine <=> L-Glutamate + 3-Methyl-2-oxobutanoate | cytosol | 2.6.1.42 | WP_003809399.1 | -
L-Isoleucine:2-oxoglutarate aminotransferase | 2-Oxoglutarate + L-Isoleucine <=> L-Glutamate + 3MOP | cytosol | 2.6.1.42 | WP_003809399.1 | -